Cell Envelope Biosynthesis in an organism or community that the file does not name
Subsystem of A1R12 (sirno/misosoup), a genome-scale metabolic model of an organism or community that the file does not name. It holds 101 reactions and 33 genes.
The model file names no subsystems; reactions are grouped by the subsystem or pathway that their identifiers have in BiGG, VMH, KEGG or MetaCyc, so a group may be only a fragment of its pathway.

- Acetoacetyl-ACP + H+ + NADPH <-> (3R)-3-Hydroxyacyl-[acyl-carrier protein] + NADP+ in the cytosol. 3-oxoacyl-[acyl-carrier-protein] reductase (n-C4:0) (EC 1.1.1.100), encoded by SEED_fig_6666666_304712_peg_18.
- (3R)-3-Hydroxyacyl-[acyl-carrier protein] -> But-2-enoyl-[acyl-carrier protein] + H2O in the cytosol. 3-hydroxyacyl-[acyl-carrier-protein] dehydratase (n-C4:0) (EC 4.2.1.58), encoded by SEED_fig_6666666_304712_peg_1609.
- But-2-enoyl-[acyl-carrier protein] + H+ + NADPH -> Butyryl-ACP (n-C4:0ACP) + NADP+ in the cytosol. Enoyl-[acyl-carrier-protein] reductase (NADPH) (n-C4:0) (EC 2.3.1.86), no gene assigned.
- Butyryl-ACP (n-C4:0ACP) + H+ + Malonyl-[acyl-carrier protein] -> 3-Oxohexanoyl-[acyl-carrier protein] + Acyl carrier protein + CO2 in the cytosol. 3-oxoacyl-[acyl-carrier-protein] synthase (n-C6:0) (EC 2.3.1.86), encoded by SEED_fig_6666666_304712_peg_2229.
- 3-Oxohexanoyl-[acyl-carrier protein] + H+ + NADPH <-> (R)-3-Hydroxyhexanoyl-[acyl-carrier protein] + NADP+ in the cytosol. 3-oxoacyl-[acyl-carrier-protein] reductase (n-C6:0) (EC 2.3.1.86), encoded by SEED_fig_6666666_304712_peg_18.
- (R)-3-Hydroxyhexanoyl-[acyl-carrier protein] -> H2O + Trans-Hex-2-enoyl-[acyl-carrier protein] in the cytosol. 3-hydroxyacyl-[acyl-carrier-protein] dehydratase (n-C6:0) (EC 4.2.1.59), encoded by SEED_fig_6666666_304712_peg_1609.
- H+ + NADH + Trans-Hex-2-enoyl-[acyl-carrier protein] -> Hexanoyl-ACP (n-C6:0ACP) + NAD+ in the cytosol. Enoyl-[acyl-carrier-protein] reductase (NADH) (n-C6:0) (EC 2.3.1.-), no gene assigned.
- H+ + Hexanoyl-ACP (n-C6:0ACP) + Malonyl-[acyl-carrier protein] -> 3-Oxooctanoyl-[acyl-carrier protein] + Acyl carrier protein + CO2 in the cytosol. 3-oxoacyl-[acyl-carrier-protein] synthase (n-C8:0) (EC 2.3.1.86), encoded by SEED_fig_6666666_304712_peg_2229.
- 3-Oxooctanoyl-[acyl-carrier protein] + H+ + NADPH <-> (R)-3-Hydroxyoctanoyl-[acyl-carrier protein] + NADP+ in the cytosol. 3-oxoacyl-[acyl-carrier-protein] reductase (n-C8:0) (EC 2.3.1.86), encoded by SEED_fig_6666666_304712_peg_18.
- (R)-3-Hydroxyoctanoyl-[acyl-carrier protein] -> H2O + Trans-Oct-2-enoyl-[acyl-carrier protein] in the cytosol. 3-hydroxyacyl-[acyl-carrier-protein] dehydratase (n-C8:0) (EC 4.2.1.59), encoded by SEED_fig_6666666_304712_peg_1609.
- H+ + NADH + Trans-Oct-2-enoyl-[acyl-carrier protein] -> NAD+ + Octanoyl-ACP (n-C8:0ACP) in the cytosol. Enoyl-[acyl-carrier-protein] reductase (NADH) (n-C8:0) (EC 2.3.1.-), no gene assigned.
- H+ + Malonyl-[acyl-carrier protein] + Octanoyl-ACP (n-C8:0ACP) -> 3-Oxodecanoyl-[acyl-carrier protein] + Acyl carrier protein + CO2 in the cytosol. 3-oxoacyl-[acyl-carrier-protein] synthase (n-C10:0) (EC 2.3.1.86), encoded by SEED_fig_6666666_304712_peg_2229.
- 3-Oxodecanoyl-[acyl-carrier protein] + H+ + NADPH <-> (R)-3-Hydroxydecanoyl-[acyl-carrier protein] + NADP+ in the cytosol. 3-oxoacyl-[acyl-carrier-protein] reductase (n-C10:0) (EC 2.3.1.86), encoded by SEED_fig_6666666_304712_peg_18.
- (R)-3-Hydroxydecanoyl-[acyl-carrier protein] -> H2O + Trans-Dec-2-enoyl-[acyl-carrier protein] in the cytosol. 3-hydroxyacyl-[acyl-carrier-protein] dehydratase (n-C10:0) (EC 4.2.1.59), encoded by SEED_fig_6666666_304712_peg_1609.
- Trans-Dec-2-enoyl-[acyl-carrier protein] <-> Cis-dec-3-enoyl-[acyl-carrier protein] (n-C10:1) in the cytosol. Trans-2-decenoyl-ACP isomerase, encoded by SEED_fig_6666666_304712_peg_1609.
- Cis-dec-3-enoyl-[acyl-carrier protein] (n-C10:1) + H+ + Malonyl-[acyl-carrier protein] -> 3-oxo-cis-dodec-5-enoyl-[acyl-carrier protein] + Acyl carrier protein + CO2 in the cytosol. 3-oxoacyl-[acyl-carrier-protein] synthase (n-C12:1) (EC 2.3.1.41), encoded by SEED_fig_6666666_304712_peg_2229.
- 3-oxo-cis-dodec-5-enoyl-[acyl-carrier protein] + H+ + NADPH -> (R)-3-hydroxy-cis-dodec-5-enoyl-[acyl-carrier protein] + NADP+ in the cytosol. 3-oxoacyl-[acyl-carrier-protein] reductase (n-C12:1) (EC 1.1.1.100), encoded by SEED_fig_6666666_304712_peg_18.
- (R)-3-hydroxy-cis-dodec-5-enoyl-[acyl-carrier protein] -> H2O + Trans-3-cis-5-dodecenoyl-[acyl-carrier protein] in the cytosol. 3-hydroxyacyl-[acyl-carrier-protein] dehydratase (n-C12:1) (EC 4.2.1.61), encoded by SEED_fig_6666666_304712_peg_1609.
- H+ + NADH + Trans-3-cis-5-dodecenoyl-[acyl-carrier protein] -> Cis-dodec-5-enoyl-[acyl-carrier protein] (n-C12:1) + NAD+ in the cytosol. Enoyl-[acyl-carrier-protein] reductase (NADH) (n-C12:1) (EC 1.3.1.9), no gene assigned.
- Cis-dodec-5-enoyl-[acyl-carrier protein] (n-C12:1) + H+ + Malonyl-[acyl-carrier protein] -> 3-oxo-cis-myristol-7-eoyl-[acyl-carrier protein] + Acyl carrier protein + CO2 in the cytosol. 3-oxoacyl-[acyl-carrier-protein] synthase (n-C14:1) (EC 2.3.1.41), encoded by SEED_fig_6666666_304712_peg_2229.
- 3-oxo-cis-myristol-7-eoyl-[acyl-carrier protein] + H+ + NADPH -> (R)-3-hydroxy-cis-myristol-7-eoyl-[acyl-carrier protein] + NADP+ in the cytosol. 3-oxoacyl-[acyl-carrier-protein] reductase (n-C14:1) (EC 1.1.1.100), encoded by SEED_fig_6666666_304712_peg_18.
- (R)-3-hydroxy-cis-myristol-7-eoyl-[acyl-carrier protein] -> H2O + Trans-3-cis-7-myristoleoyl-[acyl-carrier protein] in the cytosol. 3-hydroxyacyl-[acyl-carrier-protein] dehydratase (n-C14:1) (EC 4.2.1.61), encoded by SEED_fig_6666666_304712_peg_1609.
- H+ + NADH + Trans-3-cis-7-myristoleoyl-[acyl-carrier protein] -> NAD+ + Cis-tetradec-7-enoyl-[acyl-carrier protein] (n-C14:1) in the cytosol. Enoyl-[acyl-carrier-protein] reductase (NADH) (n-C14:1) (EC 1.3.1.9), no gene assigned.
- H+ + Malonyl-[acyl-carrier protein] + Cis-tetradec-7-enoyl-[acyl-carrier protein] (n-C14:1) -> 3-oxo-cis-palm-9-eoyl-[acyl-carrier protein] + Acyl carrier protein + CO2 in the cytosol. 3-oxoacyl-[acyl-carrier-protein] synthase (n-C16:1) (EC 2.3.1.41), encoded by SEED_fig_6666666_304712_peg_2229.
- 3-oxo-cis-palm-9-eoyl-[acyl-carrier protein] + H+ + NADPH -> (R)-3-hydroxy-cis-palm-9-eoyl-[acyl-carrier protein] + NADP+ in the cytosol. 3-oxoacyl-[acyl-carrier-protein] reductase (n-C16:1) (EC 1.1.1.100), encoded by SEED_fig_6666666_304712_peg_18.
- (R)-3-hydroxy-cis-palm-9-eoyl-[acyl-carrier protein] -> H2O + Trans-3-cis-9-palmitoleoyl-[acyl-carrier protein] in the cytosol. 3-hydroxyacyl-[acyl-carrier-protein] dehydratase (n-C16:1) (EC 4.2.1.61), encoded by SEED_fig_6666666_304712_peg_1609.
- H+ + NADH + Trans-3-cis-9-palmitoleoyl-[acyl-carrier protein] -> Cis-hexadec-9-enoyl-[acyl-carrier protein] (n-C16:1) + NAD+ in the cytosol. Enoyl-[acyl-carrier-protein] reductase (NADH) (n-C16:1) (EC 1.3.1.9), no gene assigned.
- H+ + Cis-hexadec-9-enoyl-[acyl-carrier protein] (n-C16:1) + Malonyl-[acyl-carrier protein] -> 3-oxo-cis-vacc-11-enoyl-[acyl-carrier protein] + Acyl carrier protein + CO2 in the cytosol. 3-oxoacyl-[acyl-carrier-protein] synthase (n-C18:1) (EC 2.3.1.179), encoded by SEED_fig_6666666_304712_peg_2229.
- 3-oxo-cis-vacc-11-enoyl-[acyl-carrier protein] + H+ + NADPH -> (R)-3-hydroxy-cis-vacc-11-enoyl-[acyl-carrier protein] + NADP+ in the cytosol. 3-oxoacyl-[acyl-carrier-protein] reductase (n-C18:1) (EC 1.1.1.100), encoded by SEED_fig_6666666_304712_peg_18.
- (R)-3-hydroxy-cis-vacc-11-enoyl-[acyl-carrier protein] -> H2O + Trans-3-cis-11-vacceoyl-[acyl-carrier protein] in the cytosol. 3-hydroxyacyl-[acyl-carrier-protein] dehydratase (n-C18:1) (EC 4.2.1.61), encoded by SEED_fig_6666666_304712_peg_1609.
- H+ + NADPH + Trans-3-cis-11-vacceoyl-[acyl-carrier protein] -> NADP+ + Cis-octadec-11-enoyl-[acyl-carrier protein] (n-C18:1) in the cytosol. Enoyl-[acyl-carrier-protein] reductase (NADPH) (n-C18:1) (EC 1.3.1.10), no gene assigned.
- Acyl carrier protein + ATP + Tetradecanoate (n-C14:0) -> AMP + Myristoyl-ACP (n-C14:0ACP) + Diphosphate in the cytosol. Acyl-[acyl-carrier-protein] synthetase (n-C14:0) (EC 6.2.1.20), encoded by SEED_fig_6666666_304712_peg_2219 or SEED_fig_6666666_304712_peg_2335.
- H+ + Malonyl-[acyl-carrier protein] + Myristoyl-ACP (n-C14:0ACP) -> 3-Oxohexadecanoyl-[acyl-carrier protein] + Acyl carrier protein + CO2 in the cytosol. 3-oxoacyl-[acyl-carrier-protein] synthase (n-C16:0) (EC 2.3.1.86), encoded by SEED_fig_6666666_304712_peg_2229.
- 3-Oxohexadecanoyl-[acyl-carrier protein] + H+ + NADPH <-> R-3-hydroxypalmitoyl-[acyl-carrier protein] + NADP+ in the cytosol. 3-oxoacyl-[acyl-carrier-protein] reductase (n-C16:0) (EC 2.3.1.86), encoded by SEED_fig_6666666_304712_peg_18.
- R-3-hydroxypalmitoyl-[acyl-carrier protein] -> H2O + Trans-Hexadec-2-enoyl-[acyl-carrier protein] in the cytosol. 3-hydroxyacyl-[acyl-carrier-protein] dehydratase (n-C16:0) (EC 4.2.1.59), encoded by SEED_fig_6666666_304712_peg_1609.
- H+ + NADH + Trans-Hexadec-2-enoyl-[acyl-carrier protein] -> NAD+ + Palmitoyl-ACP (n-C16:0ACP) in the cytosol. Enoyl-[acyl-carrier-protein] reductase (NADH) (n-C16:0) (EC 1.3.1.9), no gene assigned.
- H+ + Malonyl-[acyl-carrier protein] + Palmitoyl-ACP (n-C16:0ACP) -> 3-Oxooctadecanoyl-[acyl-carrier protein] + Acyl carrier protein + CO2 in the cytosol. 3-oxoacyl-[acyl-carrier-protein] synthase (n-C18:0) (EC 2.3.1.41), encoded by SEED_fig_6666666_304712_peg_2229.
- 3-Oxooctadecanoyl-[acyl-carrier protein] + H+ + NADPH <-> (R)-3-Hydroxyoctadecanoyl-[acyl-carrier protein] + NADP+ in the cytosol. 3-oxoacyl-[acyl-carrier-protein] reductase (n-C18:0) (EC 1.1.1.100), encoded by SEED_fig_6666666_304712_peg_18.
- (R)-3-Hydroxyoctadecanoyl-[acyl-carrier protein] -> H2O + Trans-octadec-2-enoyl-[acyl-carrier protein] in the cytosol. 3-hydroxyacyl-[acyl-carrier-protein] dehydratase (n-C18:0) (EC 4.2.1.61), encoded by SEED_fig_6666666_304712_peg_1609.
- H+ + NADH + Trans-octadec-2-enoyl-[acyl-carrier protein] -> NAD+ + Octadecanoyl-ACP (n-C18:0ACP) in the cytosol. Enoyl-[acyl-carrier-protein] reductase (NADH) (n-C18:0) (EC 1.3.1.9), no gene assigned.
- Acyl carrier protein + ATP + Tetradecenoate (n-C14:1) -> AMP + Diphosphate + Cis-tetradec-7-enoyl-[acyl-carrier protein] (n-C14:1) in the cytosol. Acyl-[acyl-carrier-protein] synthetase  (n-C14:1) (EC 6.2.1.20), encoded by SEED_fig_6666666_304712_peg_2219 or SEED_fig_6666666_304712_peg_2335.
- H2O + Cis-tetradec-7-enoyl-[acyl-carrier protein] (n-C14:1) -> Acyl carrier protein + H+ + Tetradecenoate (n-C14:1) in the cytosol. Fatty-acyl-ACP hydrolase (EC 3.1.2.14), encoded by SEED_fig_6666666_304712_peg_1369.
- Acyl carrier protein + ATP + Hexadecanoate (n-C16:0) -> AMP + Palmitoyl-ACP (n-C16:0ACP) + Diphosphate in the cytosol. Acyl-[acyl-carrier-protein] synthetase  (n-C16:0) (EC 6.2.1.20), encoded by SEED_fig_6666666_304712_peg_2219 or SEED_fig_6666666_304712_peg_2335.
- H2O + Palmitoyl-ACP (n-C16:0ACP) -> Acyl carrier protein + H+ + Hexadecanoate (n-C16:0) in the cytosol. Fatty-acyl-ACP hydrolase (EC 3.1.2.14), encoded by SEED_fig_6666666_304712_peg_1369.
- Acyl carrier protein + ATP + Hexadecenoate (n-C16:1) -> AMP + Cis-hexadec-9-enoyl-[acyl-carrier protein] (n-C16:1) + Diphosphate in the cytosol. Acyl-[acyl-carrier-protein] synthetase  (n-C16:1), encoded by SEED_fig_6666666_304712_peg_2219 or SEED_fig_6666666_304712_peg_2335.
- H2O + Cis-hexadec-9-enoyl-[acyl-carrier protein] (n-C16:1) -> Acyl carrier protein + H+ + Hexadecenoate (n-C16:1) in the cytosol. Fatty-acyl-ACP hydrolase (EC 3.1.2.14), encoded by SEED_fig_6666666_304712_peg_1369.
- Acyl carrier protein + ATP + Octadecenoate (n-C18:1) -> AMP + Cis-octadec-11-enoyl-[acyl-carrier protein] (n-C18:1) + Diphosphate in the cytosol. Acyl-[acyl-carrier-protein] synthetase  (n-C18:1), encoded by SEED_fig_6666666_304712_peg_2219 or SEED_fig_6666666_304712_peg_2335.
- Acyl carrier protein + ATP + Octadecanoate (n-C18:0) -> AMP + Octadecanoyl-ACP (n-C18:0ACP) + Diphosphate in the cytosol. Acyl-[acyl-carrier-protein] synthetase  (n-C18:0) (EC 6.2.1.20), encoded by SEED_fig_6666666_304712_peg_2219 or SEED_fig_6666666_304712_peg_2335.
- Acyl carrier protein + ATP + Dodecanoate (n-C12:0) -> AMP + Dodecanoyl-ACP (n-C12:0ACP) + Diphosphate in the cytosol. Acyl-[acyl-carrier-protein] synthetase  (n-C12:0) (EC 6.2.1.), encoded by SEED_fig_6666666_304712_peg_2219 or SEED_fig_6666666_304712_peg_2335.
- Dodecanoyl-ACP (n-C12:0ACP) + H+ + Malonyl-[acyl-carrier protein] -> 3-Oxotetradecanoyl-[acyl-carrier protein] + Acyl carrier protein + CO2 in the cytosol. 3-oxoacyl-[acyl-carrier-protein] synthase (n-C14:0) (EC 2.3.1.86), encoded by SEED_fig_6666666_304712_peg_2229.
- 3-Oxotetradecanoyl-[acyl-carrier protein] + H+ + NADPH <-> (R)-3-Hydroxytetradecanoyl-[acyl-carrier protein] + NADP+ in the cytosol. 3-oxoacyl-[acyl-carrier-protein] reductase (n-C14:0) (EC 2.3.1.86), encoded by SEED_fig_6666666_304712_peg_18.
- (R)-3-Hydroxytetradecanoyl-[acyl-carrier protein] -> H2O + Trans-Tetradec-2-enoyl-[acyl-carrier protein] in the cytosol. 3-hydroxyacyl-[acyl-carrier-protein] dehydratase (n-C14:0) (EC 4.2.1.59), encoded by SEED_fig_6666666_304712_peg_1609.
- H+ + NADPH + Trans-Tetradec-2-enoyl-[acyl-carrier protein] -> Myristoyl-ACP (n-C14:0ACP) + NADP+ in the cytosol. Enoyl-[acyl-carrier-protein] reductase (NADPH) (n-C14:0) (EC 2.3.1.86), no gene assigned.
- H2O + Myristoyl-ACP (n-C14:0ACP) -> Acyl carrier protein + H+ + Tetradecanoate (n-C14:0) in the cytosol. Fatty-acyl-ACP hydrolase (EC 3.1.2.14), encoded by SEED_fig_6666666_304712_peg_1369.
- Acyl carrier protein + ATP + Decanoate (n-C10:0) -> AMP + Decanoyl-ACP (n-C10:0ACP) + Diphosphate in the cytosol. Acyl-[acyl-carrier-protein] synthetase  (n-C10:0) (EC 6.2.1.20), encoded by SEED_fig_6666666_304712_peg_2219 or SEED_fig_6666666_304712_peg_2335.
- Decanoyl-ACP (n-C10:0ACP) + H+ + Malonyl-[acyl-carrier protein] -> 3-Oxododecanoyl-[acyl-carrier protein] + Acyl carrier protein + CO2 in the cytosol. 3-oxoacyl-[acyl-carrier-protein] synthase (n-C12:0) (EC 2.3.1.86), encoded by SEED_fig_6666666_304712_peg_2229.
- 3-Oxododecanoyl-[acyl-carrier protein] + H+ + NADPH <-> (R)-3-Hydroxydodecanoyl-[acyl-carrier protein] + NADP+ in the cytosol. 3-oxoacyl-[acyl-carrier-protein] reductase (n-C12:0) (EC 2.3.1.86), encoded by SEED_fig_6666666_304712_peg_18.
- (R)-3-Hydroxydodecanoyl-[acyl-carrier protein] -> H2O + Trans-Dodec-2-enoyl-[acyl-carrier protein] in the cytosol. 3-hydroxyacyl-[acyl-carrier-protein] dehydratase (n-C12:0) (EC 4.2.1.59), encoded by SEED_fig_6666666_304712_peg_1609.
- H+ + NADH + Trans-Dodec-2-enoyl-[acyl-carrier protein] -> Dodecanoyl-ACP (n-C12:0ACP) + NAD+ in the cytosol. Enoyl-[acyl-carrier-protein] reductase (NADH) (n-C12:0) (EC 2.3.1.-), no gene assigned.
- Dodecanoyl-ACP (n-C12:0ACP) + H2O -> Acyl carrier protein + Dodecanoate (n-C12:0) + H+ in the cytosol. Fatty-acyl-ACP hydrolase (EC 3.1.2.21), encoded by SEED_fig_6666666_304712_peg_1369.
- Acyl carrier protein + ATP + Octanoate (n-C8:0) -> AMP + Octanoyl-ACP (n-C8:0ACP) + Diphosphate in the cytosol. Acyl-[acyl-carrier-protein] synthetase  (n-C8:0) (EC 6.2.1.), encoded by SEED_fig_6666666_304712_peg_2219 or SEED_fig_6666666_304712_peg_2335.
- H2O + Octanoyl-ACP (n-C8:0ACP) -> Acyl carrier protein + H+ + Octanoate (n-C8:0) in the cytosol. Fatty-acyl-ACP hydrolase (EC 3.1.2.21), encoded by SEED_fig_6666666_304712_peg_1369.
- Decanoyl-ACP (n-C10:0ACP) + H2O -> Acyl carrier protein + Decanoate (n-C10:0) + H+ in the cytosol. Fatty-acyl-ACP hydrolase (EC 3.1.2.21), encoded by SEED_fig_6666666_304712_peg_1369.
- 2 D-Alanine + ATP <-> ADP + D-Alanyl-D-alanine + H+ + Phosphate in the cytosol. D-alanine-D-alanine ligase (reversible) (EC 6.3.2.4), encoded by SEED_fig_6666666_304712_peg_2914.
- D-Alanyl-D-alanine + ATP + UDP-N-acetylmuramoyl-L-alanyl-D-gamma-glutamyl-meso-2,6-diaminopimelate -> ADP + H+ + Phosphate + UDP-N-acetylmuramoyl-L-alanyl-D-glutamyl-meso-2,6-diaminopimeloyl-D-alanyl-D-alanine in the cytosol. UDP-N-acetylmuramoyl-L-alanyl-D-glutamyl-meso-2,6-diaminopimeloyl-D-alanyl-D-alanine synthetase (EC 6.3.2.10), encoded by SEED_fig_6666666_304712_peg_2912.
- Undecaprenyl phosphate + UDP-N-acetylmuramoyl-L-alanyl-D-glutamyl-meso-2,6-diaminopimeloyl-D-alanyl-D-alanine -> Undecaprenyl-diphospho-N-acetylmuramoyl-L-alanyl-D-glutamyl-meso-2,6-diaminopimeloyl-D-alanyl-D-alanine + UMP in the cytosol. Phospho-N-acetylmuramoyl-pentapeptide-transferase (meso-2,6-diaminopimelate) (EC 2.7.8.13), encoded by SEED_fig_6666666_304712_peg_2423.
- UDP-N-acetyl-D-glucosamine + Undecaprenyl-diphospho-N-acetylmuramoyl-L-alanyl-D-glutamyl-meso-2,6-diaminopimeloyl-D-alanyl-D-alanine -> H+ + Undecaprenyl-diphospho-N-acetylmuramoyl-(N-acetylglucosamine)-L-ala-D-glu-meso-2,6-diaminopimeloyl-D-ala-D-ala + UDP in the cytosol. UDP-N-acetylglucosamine-N-acetylmuramyl-(pentapeptide)pyrophosphoryl-undecaprenol N-acetylglucosamine transferase (EC 2.4.1.227), encoded by SEED_fig_6666666_304712_peg_2413.
- H2O + Tetradecanoyl-CoA (n-C14:0CoA) -> CoA + H+ + Tetradecanoate (n-C14:0) in the cytosol. Fatty-acid-CoA thioesterase (tetradecanoate) (EC 3.1.2.2), encoded by SEED_fig_6666666_304712_peg_1240.
- H2O + Palmitoyl-CoA (n-C16:0CoA) -> CoA + H+ + Hexadecanoate (n-C16:0) in the cytosol. Fatty-acid-CoA thioesterase (hexadecanoate) (EC 3.1.2.22), encoded by SEED_fig_6666666_304712_peg_1240.
- H2O + Octanoyl-CoA (n-C8:0CoA) -> CoA + H+ + Octanoate (n-C8:0) in the cytosol. Fatty-acid-CoA thioesterase (octanoate), no gene assigned.
- ATP [cytosol] + CoA [cytosol] + H+ [periplasm] + Tetradecenoate (n-C14:1) [periplasm] -> AMP [cytosol] + H+ [cytosol] + Diphosphate [cytosol] + Tetradecenoyl-CoA (n-C14:1CoA) [cytosol]. Fatty-acid-CoA ligase (tetradecenoate transport via vectoral Co-A coupling), no gene assigned.
- H2O + Tetradecenoyl-CoA (n-C14:1CoA) -> CoA + H+ + Tetradecenoate (n-C14:1) in the cytosol. Fatty-acid-CoA thioesterase (tetradecenoate), no gene assigned.
- ATP [cytosol] + CoA [cytosol] + H+ [periplasm] + Hexadecenoate (n-C16:1) [periplasm] -> AMP [cytosol] + H+ [cytosol] + Hexadecenoyl-CoA (n-C16:1CoA) [cytosol] + Diphosphate [cytosol]. Fatty-acid-CoA ligase (hexadecenoate transport via vectoral Co-A coupling), no gene assigned.
- H2O + Hexadecenoyl-CoA (n-C16:1CoA) -> CoA + H+ + Hexadecenoate (n-C16:1) in the cytosol. Fatty-acid-CoA thioesterase (hexadecenoate), encoded by SEED_fig_6666666_304712_peg_1240.
- Acetyl-CoA + D-Glucosamine 1-phosphate -> N-Acetyl-D-glucosamine 1-phosphate + CoA + H+ in the cytosol. Glucosamine-1-phosphate N-acetyltransferase (EC 2.3.1.157), encoded by SEED_fig_6666666_304712_peg_964.
- N-Acetyl-D-glucosamine 1-phosphate + H+ + UTP -> Diphosphate + UDP-N-acetyl-D-glucosamine in the cytosol. UDP-N-acetylglucosamine diphosphorylase (EC 2.7.7.23), encoded by SEED_fig_6666666_304712_peg_964.
- Phosphoenolpyruvate + UDP-N-acetyl-D-glucosamine -> Phosphate + UDP-N-acetyl-3-O-(1-carboxyvinyl)-D-glucosamine in the cytosol. UDP-N-acetylglucosamine 1-carboxyvinyltransferase (EC 2.5.1.7), encoded by SEED_fig_6666666_304712_peg_2587.
- H+ + NADPH + UDP-N-acetyl-3-O-(1-carboxyvinyl)-D-glucosamine -> NADP+ + UDP-N-acetylmuramate in the cytosol. UDP-N-acetylenolpyruvoylglucosamine reductase (EC 1.3.1.98), encoded by SEED_fig_6666666_304712_peg_1635.
- L-Alanine + ATP + UDP-N-acetylmuramate -> ADP + H+ + Phosphate + UDP-N-acetylmuramoyl-L-alanine in the cytosol. UDP-N-acetylmuramoyl-L-alanine synthetase (EC 6.3.2.8), encoded by SEED_fig_6666666_304712_peg_1758.
- ATP + D-Glutamate + UDP-N-acetylmuramoyl-L-alanine -> ADP + H+ + Phosphate + UDP-N-acetylmuramoyl-L-alanyl-D-glutamate in the cytosol. UDP-N-acetylmuramoyl-L-alanyl-D-glutamate synthetase (EC 6.3.2.9), encoded by SEED_fig_6666666_304712_peg_2424.
- Meso-2,6-Diaminoheptanedioate + ATP + UDP-N-acetylmuramoyl-L-alanyl-D-glutamate -> ADP + H+ + Phosphate + UDP-N-acetylmuramoyl-L-alanyl-D-gamma-glutamyl-meso-2,6-diaminopimelate in the cytosol. UDP-N-acetylmuramoyl-L-alanyl-D-glutamyl-meso-2,6-diaminopimelate synthetase (EC 6.3.2.13), encoded by SEED_fig_6666666_304712_peg_80.
- CTP + D-Glucose 1-phosphate + H+ <-> Diphosphate + CDP-glucose in the cytosol. Alpha-D-glucose cytidylyltransferase (EC 2.7.7.33), no gene assigned.
- CDP-glucose -> H2O + CDP-4-dehydro-6-deoxy-D-glucose in the cytosol. CDP glucose 4 6 dehydratase (EC 4.2.1.45), no gene assigned.
- H+ + NADH + CDP-4-dehydro-6-deoxy-D-glucose -> H2O + NAD+ + CDP-4-dehydro-3-6-dideoxy-D-glucose in the cytosol. CDP 4 dehydro 6 deoxyglucose reductase, no gene assigned.
- H+ + NADH + CDP-4-dehydro-3-6-dideoxy-D-glucose -> NAD+ + CDP-abequose in the cytosol. CDP abequose synthase, no gene assigned.
- DTTP + D-Glucose 1-phosphate + H+ -> DTDPglucose + Diphosphate in the cytosol. Glucose-1-phosphate thymidylyltransferase (EC 2.7.7.24), encoded by SEED_fig_6666666_304712_peg_2007.
- DTDPglucose -> DTDP-4-dehydro-6-deoxy-D-glucose + H2O in the cytosol. DTDPglucose 4,6-dehydratase (EC 4.2.1.46), encoded by SEED_fig_6666666_304712_peg_2938.
- DTDP-4-dehydro-6-deoxy-D-glucose -> DTDP-4-dehydro-6-deoxy-L-mannose in the cytosol. DTDP-4-dehydrorhamnose 3,5-epimerase (EC 5.1.3.13), encoded by SEED_fig_6666666_304712_peg_2008.
- DTDP-4-dehydro-6-deoxy-L-mannose + H+ + NADPH -> DTDP-L-rhamnose + NADP+ in the cytosol. DTDP-4-dehydrorhamnose reductase (EC 1.1.1.133), encoded by SEED_fig_6666666_304712_peg_2009.
- D-Glucose 1-phosphate + H+ + UTP -> Diphosphate + UDPglucose in the cytosol. UTP-glucose-1-phosphate uridylyltransferase (irreversible) (EC 2.7.7.9), encoded by SEED_fig_6666666_304712_peg_142.
- H2O + 2 NAD+ + UDPglucose -> 3 H+ + 2 NADH + UDP-D-glucuronate in the cytosol. UDPglucose 6-dehydrogenase (EC 1.1.1.22), no gene assigned.
- D-Fructose 6-phosphate + L-Glutamine -> D-Glucosamine 6-phosphate + L-Glutamate in the cytosol. Glutamine-fructose-6-phosphate transaminase (EC 2.6.1.16), encoded by SEED_fig_6666666_304712_peg_686.
- D-Glucosamine 1-phosphate <-> D-Glucosamine 6-phosphate in the cytosol. Phosphoglucosamine mutase (EC 5.4.2.10), encoded by SEED_fig_6666666_304712_peg_2196 or SEED_fig_6666666_304712_peg_570.
- D-Glutamate <-> L-Glutamate in the cytosol. Glutamate racemase (EC 5.1.1.3), encoded by SEED_fig_6666666_304712_peg_1812.
- GDP + H+ + D-Mannose 1-phosphate -> GDP-D-mannose + Phosphate in the cytosol. Mannose-1-phosphate guanylyltransferase (GDP) (EC 2.7.7.22), encoded by SEED_fig_6666666_304712_peg_1645 or SEED_fig_6666666_304712_peg_2724.
- H2O + 1D-myo-Inositol 1-phosphate -> Myo-Inositol + Phosphate in the cytosol. Myo-inositol 1-phosphatase (EC 3.1.3.25), encoded by SEED_fig_6666666_304712_peg_2681 or SEED_fig_6666666_304712_peg_685.
- Acetyl-CoA + Undecaprenyl diphosphate galactose-rhamnose-mannose-abequose -> CoA + Undecaprenyl diphosphate galactose-rhamnose-mannose-abequose-acetyl in the cytosol. O-antigen Acetyl-Transferase, no gene assigned.
- H2O + Undecaprenyl diphosphate -> H+ + Phosphate + Undecaprenyl phosphate in the cytosol. Undecaprenyl-diphosphatase, encoded by SEED_fig_6666666_304712_peg_2414.
- Undecaprenyl phosphate + Uridine 5''-diphospho-{beta}-4-deoxy-4-amino-L-arabinose -> Undecaprenyl phosphate-4-amino-4-deoxy-L-arabinose + UDP in the cytosol. Undecaprenyl phosphate 4-amino-4-deoxy L-arabinose synthase, encoded by SEED_fig_6666666_304712_peg_1029.
- ATP + 0.02 1,2-Diacylglycerol (E.coli) -> ADP + H+ + 0.02 Phosphatidate (E.coli) in the cytosol. Diacylglycerol kinase, encoded by SEED_fig_6666666_304712_peg_948.
- H2O + 0.02 Phosphatidate (E.coli) -> Phosphate + 0.02 1,2-Diacylglycerol (E.coli) in the cytosol. Phosphatidate phosphatase, no gene assigned.